Fatty acid elongation in Bacteroides xylanisolvens (metagenomic species pangenome msp_0021)
Subsystem of Gut microbiome atlas model msp_0021, a genome-scale metabolic model of Bacteroides xylanisolvens (metagenomic species pangenome msp_0021). It holds 8 reactions.
The model file names no subsystems; reactions are grouped by the subsystem or pathway that their identifiers have in BiGG, VMH, KEGG or MetaCyc, so a group may be only a fragment of its pathway.

1. (S)-3-Hydroxydodecanoyl-CoA hydro-lyase, EC 4.2.1.17, 4.2.1.74
   (S)-3-Hydroxydodecanoyl-CoA <=> H2O + (2E)-Dodecenoyl-CoA  (cytosol)

2. (S)-3-Hydroxyhexadecanoyl-CoA hydro-lyase, EC 4.2.1.17, 4.2.1.74
   (S)-3-Hydroxyhexadecanoyl-CoA <=> H2O + (2E)-Hexadecenoyl-CoA  (cytosol)

3. (S)-3-Hydroxytetradecanoyl-CoA hydro-lyase, EC 4.2.1.17, 4.2.1.74
   (S)-3-Hydroxytetradecanoyl-CoA <=> H2O + (2E)-Tetradecenoyl-CoA  (cytosol)

4. (S)-Hydroxydecanoyl-CoA hydro-lyase, EC 4.2.1.17, 4.2.1.74
   (S)-Hydroxydecanoyl-CoA <=> H2O + (2E)-Decenoyl-CoA  (cytosol)

5. (S)-Hydroxyoctanoyl-CoA hydro-lyase, EC 4.2.1.17, 4.2.1.74
   (S)-Hydroxyoctanoyl-CoA <=> H2O + (2E)-Octenoyl-CoA  (cytosol)

6. (S)-Hydroxyhexanoyl-CoA hydro-lyase, EC 4.2.1.17, 4.2.1.74
   (S)-Hydroxyhexanoyl-CoA <=> H2O + (2E)-Hexenoyl-CoA  (cytosol)

7. (3R)-3-Hydroxyacyl-CoA:NADP+ oxidoreductase, EC 1.1.1.36
   NADPH + H+ + 3-Oxoacyl-CoA => NADP + (R)-3-Hydroxyacyl-CoA  (cytosol)

8. (3S)-3-Hydroxyacyl-CoA hydro-lyase, EC 4.2.1.17, 4.2.1.74
   (S)-3-Hydroxyacyl-CoA <=> H2O + trans-2-Enoyl-CoA  (cytosol)